One subsystem of SRR9220222.asm1 (Gibbons-Lab/2021_microbiome_course_data), a genome-scale metabolic model of an organism or community that the file does not name: 7 reactions and 7 genes.
The model file names no subsystems; reactions are grouped by the subsystem or pathway that their identifiers have in BiGG, VMH, KEGG or MetaCyc, so a group may be only a fragment of its pathway.

1. Adenylate kinase (d form)
   DAMP + DATP <-> 2 DADP  (cytosol)
   Genes: k141_288_6

2. 3'-Phospho-5'-adenylyl sulfate 3'-phosphohydrolase, EC 3.1.3.7
   H2O + 3'-Phosphoadenylyl sulfate -> Adenosine 5'-phosphosulfate + Phosphate  (cytosol)
   Genes: k141_24_18

3. Adenylate kinase
   CMP + CTP <-> 2 CDP  (cytosol)
   Genes: k141_288_6

4. Adenylate kinase
   CTP + DCMP <-> CDP + DCDP  (cytosol)
   Genes: k141_288_6

5. Nucleoside-diphosphatase (dUDP), EC 3.6.1.23
   DUDP + H2O -> DUMP + H+ + Phosphate  (cytosol)
   Genes: k141_308_26

6. Nucleoside-diphosphate kinase (ATP dIDP), EC 2.7.4.6
   ATP + DIDP; 2'-deoxyinosine-5'-diphosphate(3-) <-> ADP + DITP(4-)  (cytosol)
   Genes: k141_142_65

7. Sulfate adenylyltransferase, EC 2.7.7.4
   ATP + H+ + Sulfate -> Adenosine 5'-phosphosulfate + Diphosphate  (cytosol)
   Genes: k141_77_96 or (k141_77_97 and k141_77_98)

Subsystem: Nucleotides